One subsystem of acIB2-FNE-F8 (celawson87/reverseEcology), a genome-scale metabolic model of an organism or community that the file does not name: 3 reactions and 4 genes.
The model file names no subsystems; reactions are grouped by the subsystem or pathway that their identifiers have in BiGG, VMH, KEGG or MetaCyc, so a group may be only a fragment of its pathway.

1. 5-methyltetrahydrofolate:NADP+ oxidoreductase, EC 1.5.1.20
   NADP + 5-Methyltetrahydrofolate <=> NADPH + H+ + 5-10-Methylenetetrahydrofolate  (cytosol)
   Genes: acIB2-FNE-F8_CDS_3175 or acIB2-FNE-F8_CDS_2177 or acIB2-FNE-F8_CDS_2999

2. 5-methyltetrahydrofolate:NAD+ oxidoreductase, EC 1.5.1.20
   NAD + 5-Methyltetrahydrofolate <=> NADH + H+ + 5-10-Methylenetetrahydrofolate  (cytosol)
   Genes: acIB2-FNE-F8_CDS_3175 or acIB2-FNE-F8_CDS_2177 or acIB2-FNE-F8_CDS_2999

3. 5-Formyltetrahydrofolate cyclo-ligase (ADP-forming), EC 6.3.3.2
   ATP + 5-Formyltetrahydrofolate => ADP + Phosphate + 5-10-Methenyltetrahydrofolate  (cytosol)
   Genes: acIB2-FNE-F8_CDS_3910

Subsystem: One carbon pool by folate